Gut microbiome atlas model msp_0089: Glycerolipid metabolism
Organism: Alistipes finegoldii (metagenomic species pangenome msp_0089)
14 reactions.
The model file names no subsystems; reactions are grouped by the subsystem or pathway that their identifiers have in BiGG, VMH, KEGG or MetaCyc, so a group may be only a fragment of its pathway.

- NADH + H+ + D-Glyceraldehyde => NAD + Glycerol in the cytosol. Glycerol:NAD+ oxidoreductase (EC 1.1.1.1, 1.1.1.2, 1.1.1.21, 1.1.1.72), no gene assigned.
- ATP + Glycerol => ADP + Glycerol-3-phosphate in the cytosol. ATP:glycerol 3-phosphotransferase (EC 2.7.1.30), no gene assigned.
- Glycerol-3-phosphate + Acyl-CoA => CoA + 1-Acyl-sn-glycerol 3-phosphate in the cytosol. acyl-CoA:sn-glycerol-3-phosphate 1-O-acyltransferase (EC 2.3.1.15), no gene assigned.
- 1-Acyl-sn-glycerol 3-phosphate + Acyl-CoA => CoA + 1,2-diacyl-sn-glycerol 3-phosphate in the cytosol. 1-acylglycerol-3-phosphate O-acyltransferase (EC 2.3.1.51), no gene assigned.
- Glycerol => H2O + 3-Hydroxypropanal in the cytosol. Glycerol hydro-lyase (EC 4.2.1.30), no gene assigned.
- NADPH + H+ + Glycerone => NADP + Glycerol in the cytosol. Glycerol:NADP+ 2-oxidoreductase (EC 1.1.1.156), no gene assigned.
- NADPH + H+ + D-Glyceraldehyde => NADP + Glycerol in the cytosol. Glycerol:NADP+ oxidoreductase (EC 1.1.1.1, 1.1.1.2, 1.1.1.21, 1.1.1.72), no gene assigned.
- H2O + Glyceride => Carboxylic acid + H+ + Glycerol in the cytosol. Glycerol-ester acylhydrolase (EC 3.1.1.23, 3.1.1.79), no gene assigned.
- H2O + NAD + D-Glyceraldehyde => NADH + 2 H+ + Glycerate in the cytosol. D-Glyceraldehyde:NAD+ oxidoreductase (EC 1.2.1.3), no gene assigned.
- Phosphatidylglycerol + Diglucosyl-diacylglycerol <=> 1,2-Diacyl-sn-glycerol + Glycerophosphoglycoglycerolipid in the cytosol. Phosphatidylglycerol:membrane-derived-oligosaccharide-D-glucose (EC 2.7.8.20), no gene assigned.
- ATP + 1,2-Diacyl-sn-glycerol => ADP + 1,2-diacyl-sn-glycerol 3-phosphate in the cytosol. ATP:1,2-diacylglycerol 3-phosphotransferase (EC 2.7.1.107), no gene assigned.
- UDP-glucose + 1,2-Diacyl-sn-glycerol <=> UDP + Glcbeta1->3acyl2Gro in the cytosol. UDPglucose:1,2-diacylglycerol 3-D-glucosyltransferase (EC 2.4.1.157), no gene assigned.
- UDP-6-sulfoquinovose + 1,2-Diacyl-sn-glycerol <=> UDP + SQDG in the cytosol. UDP-sulfoquinovose:diacylglycerol alpha-D-sulfoquinovosyltransferase (EC 2.4.1.-), no gene assigned.
- H2O + DGDG => Galactose + MGDG in the cytosol. Digalactosyl-diacylglycerol galactohydrolase (EC 3.2.1.22), no gene assigned.